# Cardiolipin Biosynthesis CL(a-13:0/i-17:0/i-15:0/i-18:0)[rac] (PW548022)

Organism: Mus musculus
Category: Metabolic
Propagated by homology from PW470686

## Summary
Cardiolipin (CL) is an important component of the inner mitochondrial membrane where it constitutes about 20% of the total lipid composition. It is essential for the optimal function of numerous enzymes that are involved in mitochondrial energy metabolism (Wikipedia). Cardiolipin biosynthesis occurs mainly in the mitochondria, but there also exists an alternative synthesis route for CDP-diacylglycerol that takes place in the endoplasmic reticulum. This second route may supplement this pathway. All membrane-localized enzymes are coloured dark green in the image. First, dihydroxyacetone phosphate (or glycerone phosphate) from glycolysis is used by the cytosolic enzyme glycerol-3-phosphate dehydrogenase [NAD(+)] to synthesize sn-glycerol 3-phosphate. Second, the mitochondrial outer membrane enzyme glycerol-3-phosphate acyltransferase esterifies an acyl-group to the sn-1 position of sn-glycerol 3-phosphate to form 1-acyl-sn-glycerol 3-phosphate (lysophosphatidic acid or LPA). Third, the enzyme 1-acyl-sn-glycerol-3-phosphate acyltransferase converts LPA into phosphatidic acid (PA or 1,2-diacyl-sn-glycerol 3-phosphate) by esterifying an acyl-group to the sn-2 position of the glycerol backbone. PA is then transferred to the inner mitochondrial membrane to continue cardiolipin synthesis. Fourth, magnesium-dependent phosphatidate cytidylyltransferase catalyzes the conversion of PA into CDP-diacylglycerol. Fifth, CDP-diacylglycerol--glycerol-3-phosphate 3-phosphatidyltransferase synthesizes phosphatidylglycerophosphate (PGP). Sixth, phosphatidylglycerophosphatase and protein-tyrosine phosphatase dephosphorylates PGP to form phosphatidylglycerol (PG). Last, cardiolipin synthase catalyzes the synthesis of cardiolipin by transferring a phosphatidyl group from a second CDP-diacylglycerol to PG. It requires a divalent metal cation cofactor.

## Proteins
Glycerol-3-phosphate dehydrogenase [NAD(+)], cytoplasmic (Gpd1, P13707); Glycerol-3-phosphate dehydrogenase [NAD(+)], cytoplasmic (Gpd1, Q5DTS5); 1-Acyl-sn-glycerol-3-phosphate acyltransferase epsilon (Agpat5, Q9D1E8); 1-acyl-sn-glycerol-3-phosphate acyltransferase epsilon (Agpat5, Q8CGN6); Phosphatidate cytidylyltransferase 2 (Cds2, Q99L43); Phosphatidate cytidylyltransferase 2 (Cds2, Q6NSU1); CDP-diacylglycerol--glycerol-3-phosphate 3-phosphatidyltransferase, mitochondrial (Pgs1, Q8BHF7); CDP-diacylglycerol--glycerol-3-phosphate 3-phosphatidyltransferase, mitochondrial (Pgs1, Q8R4R7); Phosphatidylglycerophosphatase and protein-tyrosine phosphatase 1 (Ptpmt1, Q66GT5); Phosphatidylglycerophosphatase and protein-tyrosine phosphatase 1 (Ptpmt1, Q9D622); Glycerol-3-phosphate acyltransferase; Cardiolipin synthase

## Genes in the diagram
Gpam, Crls1

## Metabolites
Anteisotridecanoyl-CoA; CDP-DG(a-13:0/i-17:0); CDP-DG(i-15:0/i-18:0); Coenzyme A; Cytidine monophosphate; Cytidine triphosphate; Dihydroxyacetone phosphate; Glycerol 3-phosphate; Hydrogen Ion; Isoheptadecanoyl-CoA; LysoPA(a-13:0/0:0); NAD; NADH; PA(a-13:0/i-17:0); PG(16:0/16:0); PGP(a-13:0/i-17:0); Phosphate; Pyrophosphate; Water

## Reactions among these elements
1. Dihydroxyacetone phosphate + NADH => Glycerol 3-phosphate + NAD; catalyst: Glycerol-3-phosphate dehydrogenase [NAD(+)], cytoplasmic (Gpd1)
2. Anteisotridecanoyl-CoA + Glycerol 3-phosphate => Coenzyme A + LysoPA(a-13:0/0:0); catalyst: Glycerol-3-phosphate acyltransferase
3. LysoPA(a-13:0/0:0) + Isoheptadecanoyl-CoA => PA(a-13:0/i-17:0) + Coenzyme A; catalyst: 1-Acyl-sn-glycerol-3-phosphate acyltransferase epsilon
4. Cytidine triphosphate + PA(a-13:0/i-17:0) => Pyrophosphate + CDP-DG(a-13:0/i-17:0); catalyst: Phosphatidate cytidylyltransferase 2
5. CDP-DG(a-13:0/i-17:0) + Glycerol 3-phosphate => PGP(a-13:0/i-17:0) + Cytidine monophosphate; catalyst: CDP-diacylglycerol--glycerol-3-phosphate 3-phosphatidyltransferase, mitochondrial